One subsystem of blankName (saracardoso/Metabolic_Models), a genome-scale metabolic model of Homo sapiens: 12 reactions and 15 genes.

1. MAR02259, EC 2.3.1.199
   H+ + heptadecanoyl-CoA + malonyl-CoA -> 3-oxononadecanoyl-CoA + CO2 + CoA  (cytosol)
   Genes: ELOVL5 or ELOVL1 or ELOVL4 or ELOVL3 or ELOVL7 or ELOVL6 or ELOVL2
   Evidence: PMID 10479480

2. MAR02260, EC 1.1.1.330
   3-oxononadecanoyl-CoA + H+ + NADPH -> 3-hydroxynonadecanoyl-CoA + NADP+  (cytosol)
   Genes: HSD17B12
   Evidence: PMID 10479480

3. MAR02261, EC 4.2.1.134
   3-hydroxynonadecanoyl-CoA -> (2E)-nonadecenoyl-CoA + H2O  (cytosol)
   Genes: HACD3 or HIGD2A or HACD1 or HACD4 or HACD2
   Evidence: PMID 10479480

4. MAR02262, EC 1.3.1.93
   (2E)-nonadecenoyl-CoA + H+ + NADPH -> NADP+ + nonadecanoyl-CoA  (cytosol)
   Genes: TECR or TECRL
   Evidence: PMID 10479480

5. MAR02263, EC 2.3.1.199
   H+ + malonyl-CoA + nonadecanoyl-CoA -> 3-oxoheneicosanoyl-CoA + CO2 + CoA  (cytosol)
   Genes: ELOVL5 or ELOVL1 or ELOVL4 or ELOVL3 or ELOVL7 or ELOVL6 or ELOVL2
   Evidence: PMID 10479480

6. MAR02264, EC 1.1.1.330
   3-oxoheneicosanoyl-CoA + H+ + NADPH -> 3-hydroxyheneicosanoyl-CoA + NADP+  (cytosol)
   Genes: HSD17B12
   Evidence: PMID 10479480

7. MAR02265, EC 4.2.1.134
   3-hydroxyheneicosanoyl-CoA -> (2E)-heneicosenoyl-CoA + H2O  (cytosol)
   Genes: HACD3 or HIGD2A or HACD1 or HACD4 or HACD2
   Evidence: PMID 10479480

8. MAR02266, EC 1.3.1.93
   (2E)-heneicosenoyl-CoA + H+ + NADPH -> heneicosanoyl-CoA + NADP+  (cytosol)
   Genes: TECR or TECRL
   Evidence: PMID 10479480

9. MAR02267, EC 2.3.1.199
   H+ + heneicosanoyl-CoA + malonyl-CoA -> 3-oxotricosanoyl-CoA + CO2 + CoA  (cytosol)
   Genes: ELOVL5 or ELOVL1 or ELOVL4 or ELOVL3 or ELOVL7 or ELOVL6 or ELOVL2
   Evidence: PMID 10479480

10. MAR02268, EC 1.1.1.330
   3-oxotricosanoyl-CoA + H+ + NADPH -> 3-hydroxytricosanoyl-CoA + NADP+  (cytosol)
   Genes: HSD17B12
   Evidence: PMID 10479480

11. MAR02269, EC 4.2.1.134
   3-hydroxytricosanoyl-CoA -> (2E)-tricosenoyl-CoA + H2O  (cytosol)
   Genes: HACD3 or HIGD2A or HACD1 or HACD4 or HACD2
   Evidence: PMID 10479480

12. MAR02270, EC 1.3.1.93
   (2E)-tricosenoyl-CoA + H+ + NADPH -> NADP+ + tricosanoyl-CoA  (cytosol)
   Genes: TECR
   Evidence: PMID 10479480

Genes: ELOVL5, ELOVL1, ELOVL4, ELOVL3, ELOVL7, ELOVL6, ELOVL2, HSD17B12, HACD3, HIGD2A, HACD1, HACD4, HACD2, TECR, TECRL

Subsystem: Fatty acid elongation (odd-chain)